One subsystem of ecoli_deFBA (YannickDuport/rdeFBA-Variability), a genome-scale metabolic model of an organism or community that the file does not name: 24 reactions and 50 genes.
The model file names no subsystems; reactions are grouped by the subsystem or pathway that their identifiers have in BiGG, VMH, KEGG or MetaCyc, so a group may be only a fragment of its pathway.

1. ATPAR
   ATP [cytosol] <=> ADP [cytosol] + Phosphate (inorganic) [cytosol] + 4 External H+ [extracellular]
   Genes: atpA, atpB, atpC, atpD, atpE, atpF, atpG, atpH, atpI_ATPAR

2. ACUPR
   External acetate [extracellular] + External H+ [extracellular] <=> Acetate [cytosol]

3. DCTAR
   External succinate [extracellular] + External H+ [extracellular] <=> Succinate [cytosol]
   Genes: dctA_DCTAR

4. DCUAR
   External succinate [extracellular] + External H+ [extracellular] <=> Succinate [cytosol]
   Genes: dcuA_DCUAR

5. DCUBR
   External succinate [extracellular] + External H+ [extracellular] <=> Succinate [cytosol]
   Genes: dcuB_DCUBR

6. DCUC
   Succinate [cytosol] => External succinate [extracellular] + External H+ [extracellular]
   Genes: dcuC_DCUC

7. ETHUPR
   External ethanol [extracellular] + External H+ [extracellular] <=> Ethanol [cytosol]

8. GLCUP
   External glucose [extracellular] + External H+ [extracellular] => a-D-Glucose [cytosol]
   Genes: galP_GLCUP

9. LACDN
   External lactate [extracellular] + External H+ [extracellular] => D-Lactate [cytosol]

10. LACUP
   D-Lactate [cytosol] => External lactate [extracellular] + External H+ [extracellular]

11. LACYR
   External Lactose [extracellular] + External H+ [extracellular] <=> Lactose [cytosol]
   Genes: lacY_LACYR

12. PIUP2R
   External phosphate [extracellular] + External H+ [extracellular] <=> Phosphate (inorganic) [cytosol]
   Genes: pitA, pitB_PIUP2R

13. PNTA2
   NADP+ [cytosol] + Nicotinamide adenine dinucleotide reduced [cytosol] + 2 External H+ [extracellular] => Dihydronicotinamide adenine dinucleotide phosphate reduced [cytosol] + NAD+ [cytosol]
   Genes: pntA, pntB_PNTA2

14. PYRUPR
   External pyruvate [extracellular] + External H+ [extracellular] <=> Pyruvate [cytosol]

15. CO2TXR
   External carbon dioxide [extracellular] <=> CO2 [cytosol]

16. CYDA
   Ubiquinol [cytosol] + 0.5 Oxygen [cytosol] => Ubiquinone [cytosol] + 2 External H+ [extracellular]
   Genes: cydA, cydB_CYDA

17. CYOA
   Ubiquinol [cytosol] + 0.5 Oxygen [cytosol] => Ubiquinone [cytosol] + 2.5 External H+ [extracellular]
   Genes: cyoA, cyoB, cyoC, cyoD_CYOA

18. FORUPR
   External Formate [extracellular] <=> Formate [cytosol]
   Genes: focA_FORUPR

19. FDOH
   Formate [cytosol] + Ubiquinone [cytosol] => Ubiquinol [cytosol] + CO2 [cytosol] + 2 External H+ [extracellular]
   Genes: fdoI, fdoH, fdoG_FDOH

20. GLCPTS
   External glucose [extracellular] + Phosphoenolpyruvate [cytosol] => Glucose 6-phosphate [cytosol] + Pyruvate [cytosol]
   Genes: ptsG, ptsH, ptsI, crr_GLCPTS

21. GLUPR
   External glycerol [extracellular] <=> Glycerol [cytosol]
   Genes: glpF_GLUPR

22. NUOA
   Nicotinamide adenine dinucleotide reduced [cytosol] + Ubiquinone [cytosol] => NAD+ [cytosol] + Ubiquinol [cytosol] + 3.5 External H+ [extracellular]
   Genes: nuoA, nuoB, nuoE, nuoF, nuoG, nuoH, nuoI, nuoJ, nuoK, nuoL, nuoM, nuoN_NUOA

23. O2TXR
   External Oxygen [extracellular] <=> Oxygen [cytosol]

24. RIBUPR
   External ribose [extracellular] + ATP [cytosol] => Ribose [cytosol] + ADP [cytosol] + Phosphate (inorganic) [cytosol]
   Genes: rbsA, rbsB, rbsC, rbsD_RIBUPR

Subsystem: Transport